Pathway: Biosynthesis of amino acids - Halobaculum magnesiiphilum
KEGG pathway hmp01230
Organism: Halobaculum magnesiiphilum (Prokaryotes > Archaea > Methanobacteriota > Halobaculum)
Projected from a reference pathway through KEGG orthologs, so not all of it need apply to this organism.
Class: Pathway map

## Valine/isoleucine biosynthesis, pyruvate => valine / 2-oxobutanoate => isoleucine (module M00019, complete in this genome)
Step 1: Pyruvate => (S)-2-Acetolactate. (S)-2-Acetolactate + CO2 <=> 2 Pyruvate (R00226, EC 2.2.1.6). Catalysed by acetolactate synthase I/II/III large subunit: K6T50_04050, ilvB (K6T50_14865); acetolactate synthase I/III small subunit: ilvN (K6T50_14870).
Step 2: (S)-2-Acetolactate <=> 3-Hydroxy-3-methyl-2-oxobutanoic acid (R05071, EC 1.1.1.86). Catalysed by ketol-acid reductoisomerase: ilvC (K6T50_14875).
Step 3: 3-Hydroxy-3-methyl-2-oxobutanoic acid => (R)-2,3-Dihydroxy-3-methylbutanoate. (R)-2,3-Dihydroxy-3-methylbutanoate + NADP+ <=> 3-Hydroxy-3-methyl-2-oxobutanoic acid + NADPH + H+ (R04440, EC 1.1.1.86). Catalysed by ketol-acid reductoisomerase: ilvC.
* Alternative to steps 2-3: (S)-2-Acetolactate => (R)-2,3-Dihydroxy-3-methylbutanoate. (R)-2,3-Dihydroxy-3-methylbutanoate + NADP+ <=> (S)-2-Acetolactate + NADPH + H+ (R04439, EC 1.1.1.86). Catalysed by ketol-acid reductoisomerase: ilvC.
Step 4: (R)-2,3-Dihydroxy-3-methylbutanoate => 3-Methyl-2-oxobutanoic acid. (R)-2,3-Dihydroxy-3-methylbutanoate <=> 3-Methyl-2-oxobutanoic acid + H2O (R04441, EC 4.2.1.9). Catalysed by dihydroxy-acid dehydratase: ilvD (K6T50_06695).
Step 5: 3-Methyl-2-oxobutanoic acid <=> L-Valine. L-Valine + 2-Oxoglutarate <=> 3-Methyl-2-oxobutanoic acid + L-Glutamate (R01214, EC 2.6.1.42). Catalysed by branched-chain amino acid aminotransferase: K6T50_10435, K6T50_13365.
Step 6: New starting compound: 2-Oxobutanoate => (S)-2-Aceto-2-hydroxybutanoate. Pyruvate + 2-Oxobutanoate <=> (S)-2-Aceto-2-hydroxybutanoate + CO2 (R08648, EC 2.2.1.6). Catalysed by acetolactate synthase I/II/III large subunit: K6T50_04050, ilvB; acetolactate synthase I/III small subunit: ilvN.
Step 7: (S)-2-Aceto-2-hydroxybutanoate <=> (R)-3-Hydroxy-3-methyl-2-oxopentanoate (R05069, EC 1.1.1.86). Catalysed by ketol-acid reductoisomerase: ilvC.
Step 8: (R)-3-Hydroxy-3-methyl-2-oxopentanoate => (R)-2,3-Dihydroxy-3-methylpentanoate. (R)-2,3-Dihydroxy-3-methylpentanoate + NADP+ <=> (R)-3-Hydroxy-3-methyl-2-oxopentanoate + NADPH + H+ (R05068, EC 1.1.1.86). Catalysed by ketol-acid reductoisomerase: ilvC.
Step 9: (R)-2,3-Dihydroxy-3-methylpentanoate => (S)-3-Methyl-2-oxopentanoic acid. (R)-2,3-Dihydroxy-3-methylpentanoate <=> (S)-3-Methyl-2-oxopentanoic acid + H2O (R05070, EC 4.2.1.9). Catalysed by dihydroxy-acid dehydratase: ilvD.
Step 10: (S)-3-Methyl-2-oxopentanoic acid <=> L-Isoleucine. L-Isoleucine + 2-Oxoglutarate <=> (S)-3-Methyl-2-oxopentanoic acid + L-Glutamate (R02199, EC 2.6.1.42). Catalysed by branched-chain amino acid aminotransferase: K6T50_10435, K6T50_13365.

## Histidine biosynthesis, PRPP => histidine (module M00026, complete in this genome)
Step 1: 5-Phospho-alpha-D-ribose 1-diphosphate => 1-(5-Phospho-D-ribosyl)-ATP. 1-(5-Phospho-D-ribosyl)-ATP + Diphosphate <=> ATP + 5-Phospho-alpha-D-ribose 1-diphosphate (R01071, EC 2.4.2.17). Catalysed by ATP phosphoribosyltransferase: hisG (K6T50_09065).
Step 2: 1-(5-Phospho-D-ribosyl)-ATP => Phosphoribosyl-AMP. 1-(5-Phospho-D-ribosyl)-ATP + H2O <=> Phosphoribosyl-AMP + Diphosphate (R04035, EC 3.6.1.31). Catalysed by phosphoribosyl-ATP pyrophosphohydrolase: hisE (K6T50_11975).
Step 3: Phosphoribosyl-AMP => 5-(5-Phospho-D-ribosylaminoformimino)-1-(5-phosphoribosyl)-imidazole-4-carboxamide. Phosphoribosyl-AMP + H2O <=> 5-(5-Phospho-D-ribosylaminoformimino)-1-(5-phosphoribosyl)-imidazole-4-carboxamide (R04037, EC 3.5.4.19). Catalysed by phosphoribosyl-AMP cyclohydrolase: hisI (K6T50_09240).
Step 4: 5-(5-Phospho-D-ribosylaminoformimino)-1-(5-phosphoribosyl)-imidazole-4-carboxamide <=> N-(5'-Phospho-D-1'-ribulosylformimino)-5-amino-1-(5''-phospho-D-ribosyl)-4-imidazolecarboxamide (R04640, EC 5.3.1.16). Catalysed by phosphoribosylformimino-5-aminoimidazole carboxamide ribotide isomerase: K6T50_09610.
Step 5: N-(5'-Phospho-D-1'-ribulosylformimino)-5-amino-1-(5''-phospho-D-ribosyl)-4-imidazolecarboxamide => D-erythro-1-(Imidazol-4-yl)glycerol 3-phosphate. N-(5'-Phospho-D-1'-ribulosylformimino)-5-amino-1-(5''-phospho-D-ribosyl)-4-imidazolecarboxamide + L-Glutamine <=> D-erythro-1-(Imidazol-4-yl)glycerol 3-phosphate + 1-(5'-Phosphoribosyl)-5-amino-4-imidazolecarboxamide + L-Glutamate (R04558, EC 4.3.2.10). Catalysed by imidazole glycerol-phosphate synthase subunit HisF: hisF (K6T50_01055); imidazole glycerol-phosphate synthase subunit HisH: hisH (K6T50_11985).
Step 6: D-erythro-1-(Imidazol-4-yl)glycerol 3-phosphate => 3-(Imidazol-4-yl)-2-oxopropyl phosphate. D-erythro-1-(Imidazol-4-yl)glycerol 3-phosphate <=> 3-(Imidazol-4-yl)-2-oxopropyl phosphate + H2O (R03457, EC 4.2.1.19). Catalysed by imidazoleglycerol-phosphate dehydratase: hisB (K6T50_09600).
Step 7: 3-(Imidazol-4-yl)-2-oxopropyl phosphate => L-Histidinol phosphate. L-Histidinol phosphate + 2-Oxoglutarate <=> 3-(Imidazol-4-yl)-2-oxopropyl phosphate + L-Glutamate (R03243, EC 2.6.1.9). Catalysed by histidinol-phosphate aminotransferase: hisC (K6T50_03095).
Step 8: L-Histidinol phosphate => L-Histidinol. L-Histidinol phosphate + H2O <=> L-Histidinol + Orthophosphate (R03013, EC 3.1.3.15). Catalysed by histidinol-phosphatase (PHP family): K6T50_03205.
Step 9: L-Histidinol => L-Histidinal. L-Histidinol + NAD+ <=> L-Histidinal + NADH + H+ (R03012, EC 1.1.1.23). Catalysed by histidinol dehydrogenase: hisD (K6T50_00675), K6T50_03565.
Step 10: L-Histidinal => L-Histidine. L-Histidinal + H2O + NAD+ <=> L-Histidine + NADH + H+ (R01163, EC 1.1.1.23). Catalysed by histidinol dehydrogenase: hisD, K6T50_03565.

## Glycolysis, core module involving three-carbon compounds (module M00002, complete in this genome)
Step 1: Glycerone phosphate <=> D-Glyceraldehyde 3-phosphate. D-Glyceraldehyde 3-phosphate <=> Glycerone phosphate (R01015, EC 5.3.1.1). Catalysed by triosephosphate isomerase (TIM): tpiA (K6T50_03130).
Step 2: D-Glyceraldehyde 3-phosphate <=> 3-Phospho-D-glyceroyl phosphate. D-Glyceraldehyde 3-phosphate + Orthophosphate + NAD+ <=> 3-Phospho-D-glyceroyl phosphate + NADH + H+ (R01061, EC 1.2.1.12, 1.2.1.59). Catalysed by glyceraldehyde 3-phosphate dehydrogenase (phosphorylating): gap (K6T50_12780); glyceraldehyde-3-phosphate dehydrogenase (NAD(P)+) (phosphorylating): K6T50_13470. Alternatively: D-Glyceraldehyde 3-phosphate + Orthophosphate + NADP+ <=> 3-Phospho-D-glyceroyl phosphate + NADPH + H+ (R01063, EC 1.2.1.59). Catalysed by glyceraldehyde-3-phosphate dehydrogenase (NAD(P)+) (phosphorylating): K6T50_13470.
Step 3: 3-Phospho-D-glyceroyl phosphate <=> 3-Phospho-D-glycerate. ATP + 3-Phospho-D-glycerate <=> ADP + 3-Phospho-D-glyceroyl phosphate (R01512, EC 2.7.2.3). Catalysed by phosphoglycerate kinase: K6T50_13480.
Step 4: 3-Phospho-D-glycerate <=> 2-Phospho-D-glycerate. 2-Phospho-D-glycerate <=> 3-Phospho-D-glycerate (R01518, EC 5.4.2.12). Catalysed by 2,3-bisphosphoglycerate-independent phosphoglycerate mutase: gpmI (K6T50_13710); 2,3-bisphosphoglycerate-independent phosphoglycerate mutase: K6T50_17285.
Step 5: 2-Phospho-D-glycerate <=> Phosphoenolpyruvate. 2-Phospho-D-glycerate <=> Phosphoenolpyruvate + H2O (R00658, EC 4.2.1.11). Catalysed by enolase 1/2/3: eno (K6T50_02560).
Step 6: Phosphoenolpyruvate => Pyruvate. ATP + Pyruvate <=> ADP + Phosphoenolpyruvate (R00200, EC 2.7.1.40). Catalysed by pyruvate kinase: pyk (K6T50_13750).

## Tryptophan biosynthesis, chorismate => tryptophan (module M00023, complete in this genome)
Step 1: Chorismate => Anthranilate. Chorismate + Ammonia <=> Anthranilate + Pyruvate + H2O (R00985, EC 4.1.3.27). Catalysed by anthranilate synthase component I: trpE (K6T50_06815), K6T50_10445; anthranilate synthase component II: K6T50_06820, K6T50_10440. Alternatively: Chorismate + L-Glutamine <=> Anthranilate + Pyruvate + L-Glutamate (R00986, EC 4.1.3.27). Catalysed by anthranilate synthase component I: trpE, K6T50_10445; anthranilate synthase component II: K6T50_06820, K6T50_10440.
Step 2: Anthranilate => N-(5-Phospho-D-ribosyl)anthranilate. N-(5-Phospho-D-ribosyl)anthranilate + Diphosphate <=> Anthranilate + 5-Phospho-alpha-D-ribose 1-diphosphate (R01073, EC 2.4.2.18). Catalysed by anthranilate phosphoribosyltransferase: trpD (K6T50_06805), K6T50_06845.
Step 3: N-(5-Phospho-D-ribosyl)anthranilate <=> 1-(2-Carboxyphenylamino)-1-deoxy-D-ribulose 5-phosphate (R03509, EC 5.3.1.24). Catalysed by phosphoribosylanthranilate isomerase: K6T50_06810.
Step 4: 1-(2-Carboxyphenylamino)-1-deoxy-D-ribulose 5-phosphate => Indoleglycerol phosphate. 1-(2-Carboxyphenylamino)-1-deoxy-D-ribulose 5-phosphate <=> Indoleglycerol phosphate + CO2 + H2O (R03508, EC 4.1.1.48). Catalysed by indole-3-glycerol phosphate synthase: K6T50_14105.
Step 5: Indoleglycerol phosphate => L-Tryptophan. L-Serine + Indoleglycerol phosphate <=> L-Tryptophan + D-Glyceraldehyde 3-phosphate + H2O (R02722, EC 4.2.1.20). Catalysed by tryptophan synthase alpha chain: trpA (K6T50_14115); tryptophan synthase beta chain: trpB (K6T50_14110).

## Threonine biosynthesis, aspartate => homoserine => threonine (module M00018, complete in this genome)
Step 1: L-Aspartate => 4-Phospho-L-aspartate. ATP + L-Aspartate <=> ADP + 4-Phospho-L-aspartate (R00480, EC 2.7.2.4). Catalysed by aspartate kinase: K6T50_08815.
Step 2: 4-Phospho-L-aspartate => L-Aspartate 4-semialdehyde. L-Aspartate 4-semialdehyde + Orthophosphate + NADP+ <=> 4-Phospho-L-aspartate + NADPH + H+ (R02291, EC 1.2.1.11). Catalysed by aspartate-semialdehyde dehydrogenase: asd (K6T50_01595).
Step 3: L-Aspartate 4-semialdehyde => L-Homoserine. L-Homoserine + NAD+ <=> L-Aspartate 4-semialdehyde + NADH + H+ (R01773, EC 1.1.1.3). Catalysed by homoserine dehydrogenase: K6T50_12510. Alternatively: L-Homoserine + NADP+ <=> L-Aspartate 4-semialdehyde + NADPH + H+ (R01775, EC 1.1.1.3). Catalysed by homoserine dehydrogenase: K6T50_12510.
Step 4: L-Homoserine => O-Phospho-L-homoserine. ATP + L-Homoserine <=> ADP + O-Phospho-L-homoserine (R01771, EC 2.7.1.39). Catalysed by homoserine kinase: K6T50_14950.
Step 5: O-Phospho-L-homoserine => L-Threonine. O-Phospho-L-homoserine + H2O <=> L-Threonine + Orthophosphate (R01466, EC 4.2.3.1). Catalysed by threonine synthase: K6T50_06350, K6T50_06545, K6T50_07955, thrC (K6T50_09800), K6T50_13020, K6T50_15155.

## Ornithine biosynthesis, mediated by LysW, glutamate => ornithine (module M00763, complete in this genome)
Step 1: L-Glutamate => LysW-L-glutamate. L-Glutamate + alpha-Aminoadipate carrier protein LysW + ATP <=> LysW-L-glutamate + ADP + Orthophosphate (R10929, EC 6.3.2.60). Catalysed by glutamate---[amino group carrier protein] ligase: lysX (K6T50_10115).
Step 2: LysW-L-glutamate => LysW-L-glutamyl 5-phosphate. LysW-L-glutamate + ATP <=> LysW-L-glutamyl 5-phosphate + ADP (R10930, EC 2.7.2.19). Catalysed by [amino group carrier protein]-L-2-aminoadipate/L-glutamate 6-kinase: K6T50_10105.
Step 3: LysW-L-glutamyl 5-phosphate => LysW-L-glutamate 5-semialdehyde. LysW-L-glutamyl 5-phosphate + NADPH + H+ <=> LysW-L-glutamate 5-semialdehyde + NADP+ + Orthophosphate (R10931, EC 1.2.1.106). Catalysed by [amino group carrier protein]-6-phospho-L-2-aminoadipate/5-phospho-L-glutamate reductase: argC (K6T50_10110).
Step 4: LysW-L-glutamate 5-semialdehyde => LysW-L-ornithine. LysW-L-glutamate 5-semialdehyde + L-Glutamate <=> LysW-L-ornithine + 2-Oxoglutarate (R10932, EC 2.6.1.-). Catalysed by [amino-group carrier protein]-gamma-(L-lysyl/L-ornithyl)-L-glutamate aminotransferase: K6T50_10100.
Step 5: LysW-L-ornithine => L-Ornithine. LysW-L-ornithine + H2O <=> L-Ornithine + alpha-Aminoadipate carrier protein LysW (R10933, EC 3.5.1.132). Catalysed by [amino group carrier protein]-lysine/ornithine hydrolase: K6T50_10095.

## Citrate cycle, first carbon oxidation, oxaloacetate => 2-oxoglutarate (module M00010, complete in this genome)
Step 1: Oxaloacetate + Acetyl-CoA => Citrate. Citrate + CoA <=> Acetyl-CoA + H2O + Oxaloacetate (R00351, EC 2.3.3.5). Catalysed by 2-methylcitrate synthase: K6T50_11810.
Step 2: Citrate => Isocitrate. Citrate <=> cis-Aconitate + H2O (R01325, EC 4.2.1.3). Catalysed by aconitate hydratase A / 2-methylisocitrate dehydratase: K6T50_03895, K6T50_07855. Then: Isocitrate <=> cis-Aconitate + H2O (R01900, EC 4.2.1.3). Catalysed by aconitate hydratase A / 2-methylisocitrate dehydratase: K6T50_03895, K6T50_07855. Alternatively: Citrate <=> Isocitrate (R01324, EC 4.2.1.3). Catalysed by aconitate hydratase A / 2-methylisocitrate dehydratase: K6T50_03895, K6T50_07855.
Step 3: Isocitrate => 2-Oxoglutarate. Isocitrate + NADP+ <=> Oxalosuccinate + NADPH + H+ (R01899, EC 1.1.1.42). Catalysed by isocitrate dehydrogenase: icd (K6T50_13965). Then: Oxalosuccinate <=> 2-Oxoglutarate + CO2 (R00268, EC 1.1.1.42). Catalysed by isocitrate dehydrogenase: icd. Alternatively: Isocitrate + NADP+ <=> 2-Oxoglutarate + CO2 + NADPH + H+ (R00267, EC 1.1.1.42). Catalysed by isocitrate dehydrogenase: icd.

## Arginine biosynthesis, ornithine => arginine (module M00844, complete in this genome)
Step 1: Carbamoyl phosphate + L-Ornithine => L-Citrulline. Carbamoyl phosphate + L-Ornithine <=> Orthophosphate + L-Citrulline (R01398, EC 2.1.3.3). Catalysed by ornithine carbamoyltransferase: argF (K6T50_10090).
Step 2: L-Citrulline + L-Aspartate => N-(L-Arginino)succinate. ATP + L-Citrulline + L-Aspartate <=> AMP + Diphosphate + N-(L-Arginino)succinate (R01954, EC 6.3.4.5). Catalysed by argininosuccinate synthase: K6T50_10130.
Step 3: N-(L-Arginino)succinate => L-Arginine + Fumarate. N-(L-Arginino)succinate <=> Fumarate + L-Arginine (R01086, EC 4.3.2.1). Catalysed by argininosuccinate lyase: argH (K6T50_10125).

## Lysine biosynthesis, succinyl-DAP pathway, aspartate => lysine (module M00016, partly present)
Step 1: L-Aspartate => 4-Phospho-L-aspartate. Reaction R00480 (K6T50_08815), as in step 1 of module M00018.
Step 2: 4-Phospho-L-aspartate => L-Aspartate 4-semialdehyde. Reaction R02291 (asd), as in step 2 of module M00018.
Step 3: L-Aspartate 4-semialdehyde => (2S,4S)-4-Hydroxy-2,3,4,5-tetrahydrodipicolinate. L-Aspartate 4-semialdehyde + Pyruvate <=> (2S,4S)-4-Hydroxy-2,3,4,5-tetrahydrodipicolinate + H2O (R10147, EC 4.3.3.7). Catalysed by 4-hydroxy-tetrahydrodipicolinate synthase: dapA (K6T50_00300).
Step 4: (2S,4S)-4-Hydroxy-2,3,4,5-tetrahydrodipicolinate => 2,3,4,5-Tetrahydrodipicolinate. 2,3,4,5-Tetrahydrodipicolinate + NAD+ + H2O <=> (2S,4S)-4-Hydroxy-2,3,4,5-tetrahydrodipicolinate + NADH + H+ (R04198, EC 1.17.1.8). Catalysed by 4-hydroxy-tetrahydrodipicolinate reductase: dapB (K6T50_00305). Alternatively: 2,3,4,5-Tetrahydrodipicolinate + NADP+ + H2O <=> (2S,4S)-4-Hydroxy-2,3,4,5-tetrahydrodipicolinate + NADPH + H+ (R04199, EC 1.17.1.8). Catalysed by 4-hydroxy-tetrahydrodipicolinate reductase: dapB.
Step 5: 2,3,4,5-Tetrahydrodipicolinate => N-Succinyl-2-L-amino-6-oxoheptanedioate. Succinyl-CoA + 2,3,4,5-Tetrahydrodipicolinate + H2O <=> CoA + N-Succinyl-2-L-amino-6-oxoheptanedioate (R04365, EC 2.3.1.117). Catalysed by 2,3,4,5-tetrahydropyridine-2,6-dicarboxylate N-succinyltransferase: K6T50_00310.
Step 6: N-Succinyl-2-L-amino-6-oxoheptanedioate => N-Succinyl-LL-2,6-diaminoheptanedioate. Reaction R04475. No gene is listed for this step.
Step 7: N-Succinyl-LL-2,6-diaminoheptanedioate => LL-2,6-Diaminoheptanedioate. N-Succinyl-LL-2,6-diaminoheptanedioate + H2O <=> Succinate + LL-2,6-Diaminoheptanedioate (R02734, EC 3.5.1.18). Catalysed by succinyl-diaminopimelate desuccinylase: K6T50_00325.
Step 8: LL-2,6-Diaminoheptanedioate <=> meso-2,6-Diaminoheptanedioate (R02735, EC 5.1.1.7). Catalysed by diaminopimelate epimerase: dapF (K6T50_00320).
Step 9: meso-2,6-Diaminoheptanedioate => L-Lysine. meso-2,6-Diaminoheptanedioate <=> L-Lysine + CO2 (R00451, EC 4.1.1.20). Catalysed by diaminopimelate decarboxylase: lysA (K6T50_00315).

## Methionine biosynthesis, aspartate => homoserine => methionine (module M00017, partly present)
Step 1: L-Aspartate => 4-Phospho-L-aspartate. Reaction R00480 (K6T50_08815), as in step 1 of module M00018.
Step 2: 4-Phospho-L-aspartate => L-Aspartate 4-semialdehyde. Reaction R02291 (asd), as in step 2 of module M00018.
Step 3: L-Aspartate 4-semialdehyde => L-Homoserine. Reaction R01773 (K6T50_12510), as in step 3 of module M00018. Alternatively: Reaction R01775 (K6T50_12510), as in step 3 of module M00018.
Step 4: L-Homoserine => O-Succinyl-L-homoserine. Succinyl-CoA + L-Homoserine <=> CoA + O-Succinyl-L-homoserine (R01777, EC 2.3.1.46). Catalysed by homoserine O-acetyltransferase/O-succinyltransferase: metX (K6T50_09760).
Step 5: O-Succinyl-L-homoserine => L-Cystathionine. Reaction R03260. No gene is listed for this step.
Step 6: From the product of step 3: L-Homoserine => O-Phospho-L-homoserine. Reaction R01771 (K6T50_14950), as in step 4 of module M00018.
Step 7: O-Phospho-L-homoserine => L-Cystathionine. Reaction R13363. No gene is listed for this step.
Step 8: L-Cystathionine => L-Homocysteine. Reaction R01286. No gene is listed for this step.
Step 9: L-Homocysteine => L-Methionine. 5-Methyltetrahydropteroyltri-L-glutamate + L-Homocysteine <=> Tetrahydropteroyltri-L-glutamate + L-Methionine (R04405, EC 2.1.1.14). Catalysed by 5-methyltetrahydropteroyltriglutamate--homocysteine methyltransferase: K6T50_01465, K6T50_01470, K6T50_17765.

## Shikimate pathway, phosphoenolpyruvate + erythrose-4P => chorismate (module M00022, partly present)
Step 1: Phosphoenolpyruvate + D-Erythrose 4-phosphate => 2-Dehydro-3-deoxy-D-arabino-heptonate 7-phosphate. Reaction R01826. No gene is listed for this step.
Step 2: 2-Dehydro-3-deoxy-D-arabino-heptonate 7-phosphate => 3-Dehydroquinate. Reaction R03083. No gene is listed for this step.
Step 3: 3-Dehydroquinate => 3-Dehydroshikimate. 3-Dehydroquinate <=> 3-Dehydroshikimate + H2O (R03084, EC 4.2.1.10). Catalysed by 3-dehydroquinate dehydratase I: K6T50_14150.
Step 4: 3-Dehydroshikimate => Shikimate. Shikimate + NADP+ <=> 3-Dehydroshikimate + NADPH + H+ (R02413, EC 1.1.1.25). Catalysed by shikimate dehydrogenase: K6T50_10455.
Step 5: Shikimate => Shikimate 3-phosphate. ATP + Shikimate <=> ADP + Shikimate 3-phosphate (R02412, EC 2.7.1.71). Catalysed by shikimate kinase: K6T50_02940.
Step 6: Shikimate 3-phosphate => 5-O-(1-Carboxyvinyl)-3-phosphoshikimate. Phosphoenolpyruvate + Shikimate 3-phosphate <=> Orthophosphate + 5-O-(1-Carboxyvinyl)-3-phosphoshikimate (R03460, EC 2.5.1.19). Catalysed by 3-phosphoshikimate 1-carboxyvinyltransferase: aroA (K6T50_03005).
Step 7: 5-O-(1-Carboxyvinyl)-3-phosphoshikimate => Chorismate. 5-O-(1-Carboxyvinyl)-3-phosphoshikimate <=> Chorismate + Orthophosphate (R01714, EC 4.2.3.5). Catalysed by chorismate synthase: aroC (K6T50_03025).

## Lysine biosynthesis, mediated by LysW, 2-aminoadipate => lysine (module M00031, partly present)
Step 1: L-2-Aminoadipate => LysW-gamma-L-alpha-aminoadipate. Reaction R09775. No gene is listed for this step.
Step 2: LysW-gamma-L-alpha-aminoadipate => LysW-gamma-L-alpha-aminoadipyl 6-phosphate. LysW-gamma-L-alpha-aminoadipate + ATP <=> LysW-gamma-L-alpha-aminoadipyl 6-phosphate + ADP (R09776, EC 2.7.2.17). Catalysed by [amino group carrier protein]-L-2-aminoadipate/L-glutamate 6-kinase: K6T50_10105.
Step 3: LysW-gamma-L-alpha-aminoadipyl 6-phosphate => LysW-gamma-L-alpha-aminoadipate 6-semialdehyde. LysW-gamma-L-alpha-aminoadipyl 6-phosphate + NADPH + H+ <=> LysW-gamma-L-alpha-aminoadipate 6-semialdehyde + NADP+ + Orthophosphate (R09777, EC 1.2.1.103). Catalysed by [amino group carrier protein]-6-phospho-L-2-aminoadipate/5-phospho-L-glutamate reductase: argC.
Step 4: LysW-gamma-L-alpha-aminoadipate 6-semialdehyde => LysW-gamma-L-lysine. LysW-gamma-L-alpha-aminoadipate 6-semialdehyde + L-Glutamate <=> LysW-gamma-L-lysine + 2-Oxoglutarate (R09778, EC 2.6.1.118). Catalysed by [amino-group carrier protein]-gamma-(L-lysyl/L-ornithyl)-L-glutamate aminotransferase: K6T50_10100.
Step 5: LysW-gamma-L-lysine => L-Lysine. LysW-gamma-L-lysine + H2O <=> L-Lysine + alpha-Aminoadipate carrier protein LysW (R09779, EC 3.5.1.130). Catalysed by [amino group carrier protein]-lysine/ornithine hydrolase: K6T50_10095.

## Phenylalanine biosynthesis, chorismate => phenylpyruvate => phenylalanine (module M00024, partly present)
Step 1: Chorismate <=> Prephenate (R01715, EC 5.4.99.5). Catalysed by chorismate mutase: K6T50_02945.
Step 2: Prephenate => Phenylpyruvate. Prephenate <=> Phenylpyruvate + H2O + CO2 (R01373, EC 4.2.1.51). Catalysed by prephenate dehydratase: pheA (K6T50_11980).
Step 3: Phenylpyruvate => L-Phenylalanine. L-Phenylalanine + 2-Oxoglutarate <=> Phenylpyruvate + L-Glutamate (R00694, EC 2.6.1.1, 2.6.1.9). Catalysed by aspartate aminotransferase: K6T50_04520, K6T50_06155, K6T50_10510, K6T50_11130; histidinol-phosphate aminotransferase: hisC.

## Tyrosine biosynthesis, chorismate => HPP => tyrosine (module M00025, partly present)
Step 1: Chorismate => Prephenate. Reaction R01715 (K6T50_02945), as in step 1 of module M00024.
Step 2: Prephenate => 3-(4-Hydroxyphenyl)pyruvate. Prephenate + NAD+ <=> 3-(4-Hydroxyphenyl)pyruvate + CO2 + NADH + H+ (R01728, EC 1.3.1.12). Catalysed by prephenate dehydrogenase: K6T50_02985.
Step 3: 3-(4-Hydroxyphenyl)pyruvate => L-Tyrosine. L-Tyrosine + 2-Oxoglutarate <=> 3-(4-Hydroxyphenyl)pyruvate + L-Glutamate (R00734, EC 2.6.1.1, 2.6.1.9). Catalysed by aspartate aminotransferase: K6T50_04520, K6T50_06155, K6T50_10510, K6T50_11130; histidinol-phosphate aminotransferase: hisC.

## Isoleucine biosynthesis, pyruvate => 2-oxobutanoate (module M00535, partly present)
Step 1: Pyruvate => (R)-2-Methylmalate. Reaction R07399. No gene is listed for this step.
Step 2: (R)-2-Methylmalate => 2-Methylmaleate. (R)-2-Methylmalate <=> 2-Methylmaleate + H2O (R03896, EC 4.2.1.35). Catalysed by 3-isopropylmalate/(R)-2-methylmalate dehydratase large subunit: leuC (K6T50_14885); 3-isopropylmalate/(R)-2-methylmalate dehydratase small subunit: K6T50_14890.
Step 3: 2-Methylmaleate => D-erythro-3-Methylmalate. 2-Methylmaleate + H2O <=> D-erythro-3-Methylmalate (R03898, EC 4.2.1.35). Catalysed by 3-isopropylmalate/(R)-2-methylmalate dehydratase large subunit: leuC; 3-isopropylmalate/(R)-2-methylmalate dehydratase small subunit: K6T50_14890.
Step 4: D-erythro-3-Methylmalate => 2-Oxobutanoate. 2-Oxobutanoate + CO2 + NADH + H+ <=> D-erythro-3-Methylmalate + NAD+ (R00994, EC 1.1.1.85). Catalysed by 3-isopropylmalate dehydrogenase: K6T50_14895.

## Serine biosynthesis, glycerate-3P => serine (module M00020, partly present)
Step 1: 3-Phospho-D-glycerate <=> 3-Phosphonooxypyruvate. 3-Phospho-D-glycerate + NAD+ <=> 3-Phosphonooxypyruvate + NADH + H+ (R01513, EC 1.1.1.95). Catalysed by D-3-phosphoglycerate dehydrogenase / 2-oxoglutarate reductase: serA (K6T50_09790).
Step 2: 3-Phosphonooxypyruvate <=> O-Phospho-L-serine. Reaction R04173. No gene is listed for this step.
Step 3: O-Phospho-L-serine => L-Serine. O-Phospho-L-serine + H2O <=> L-Serine + Orthophosphate (R00582, EC 3.1.3.3). Catalysed by phosphoserine phosphatase: serB (K6T50_09785).

## Further reactions
* N-Acetyl-L-citrulline => L-Citrulline. N-Acetyl-L-citrulline + H2O <=> Acetate + L-Citrulline (R09107, EC 3.5.1.16). Catalysed by acetylornithine deacetylase: K6T50_07840, K6T50_11730.
* L-Threonine => 2-Oxobutanoate. L-Threonine <=> 2-Oxobutanoate + Ammonia (R00996, EC 4.3.1.19). Catalysed by threonine dehydratase: ilvA (K6T50_08605), ilvA (K6T50_11835).
* L-Methionine => S-Adenosyl-L-methionine. Orthophosphate + Diphosphate + S-Adenosyl-L-methionine <=> ATP + L-Methionine + H2O (R00177, EC 2.5.1.6). Catalysed by S-adenosylmethionine synthetase: K6T50_04360.
* L-Homocysteine => L-Cystathionine. O-Acetyl-L-serine + L-Homocysteine <=> L-Cystathionine + Acetate (R10305, EC 2.5.1.134). Catalysed by cystathionine beta-synthase (O-acetyl-L-serine): K6T50_05640.
* L-Cystathionine => L-Cysteine. L-Cystathionine + H2O <=> L-Cysteine + Ammonia + 2-Oxobutanoate (R01001, EC 4.4.1.1). Catalysed by cystathionine gamma-lyase: K6T50_00235.
* N-Acetylornithine => L-Ornithine. N-Acetylornithine + H2O <=> Acetate + L-Ornithine (R00669, EC 3.5.1.16). Catalysed by acetylornithine deacetylase: K6T50_07840, K6T50_11730.
* L-Arginine => L-Ornithine + Urea. L-Arginine + H2O <=> L-Ornithine + Urea (R00551, EC 3.5.3.1). Catalysed by arginase: rocF (K6T50_04690).
* D-Ribulose 5-phosphate <=> D-Ribose 5-phosphate. D-Ribose 5-phosphate <=> D-Ribulose 5-phosphate (R01056, EC 5.3.1.6). Catalysed by ribose 5-phosphate isomerase A: rpiA (K6T50_10055).
* D-Fructose 1,6-bisphosphate <=> D-Glyceraldehyde 3-phosphate. D-Fructose 1,6-bisphosphate <=> Glycerone phosphate + D-Glyceraldehyde 3-phosphate (R01068, EC 4.1.2.13). Catalysed by fructose-bisphosphate aldolase, class I: K6T50_02790; fructose-bisphosphate aldolase / 2-amino-3,7-dideoxy-D-threo-hept-6-ulosonate synthase: K6T50_14120.
* L-Arogenate => L-Phenylalanine. L-Arogenate <=> L-Phenylalanine + H2O + CO2 (R00691, EC 4.2.1.51). Catalysed by prephenate dehydratase: pheA.
* O-Acetyl-L-serine + Hydrogen sulfide => L-Cysteine. O-Acetyl-L-serine + Hydrogen sulfide <=> L-Cysteine + Acetate (R00897, EC 2.5.1.47). Catalysed by cysteine synthase: K6T50_04350.
* D-Ribose 5-phosphate => 5-Phospho-alpha-D-ribose 1-diphosphate. ATP + D-Ribose 5-phosphate <=> AMP + 5-Phospho-alpha-D-ribose 1-diphosphate (R01049, EC 2.7.6.1). Catalysed by ribose-phosphate pyrophosphokinase: prs (K6T50_10355).
* 3-Methyl-2-oxobutanoic acid => alpha-Isopropylmalate. alpha-Isopropylmalate + CoA <=> Acetyl-CoA + 3-Methyl-2-oxobutanoic acid + H2O (R01213, EC 2.3.3.13). Catalysed by 2-isopropylmalate synthase: K6T50_14860.
* alpha-Isopropylmalate => (2R,3S)-3-Isopropylmalate. (2R,3S)-3-Isopropylmalate <=> alpha-Isopropylmalate (R10170, EC 4.2.1.33). Catalysed by 3-isopropylmalate/(R)-2-methylmalate dehydratase large subunit: leuC; 3-isopropylmalate/(R)-2-methylmalate dehydratase small subunit: K6T50_14890.
* (2R,3S)-3-Isopropylmalate => 4-Methyl-2-oxopentanoate. (2R,3S)-3-Isopropylmalate + NAD+ <=> 4-Methyl-2-oxopentanoate + CO2 + NADH + H+ (R10052, EC 1.1.1.85). Catalysed by 3-isopropylmalate dehydrogenase: K6T50_14895.
* L-Aspartate <=> Oxaloacetate. L-Aspartate + 2-Oxoglutarate <=> Oxaloacetate + L-Glutamate (R00355, EC 2.6.1.1). Catalysed by aspartate aminotransferase: K6T50_04520, K6T50_06155, K6T50_10510, K6T50_11130.
* L-Aspartate => L-Asparagine. ATP + L-Aspartate + L-Glutamine + H2O <=> AMP + Diphosphate + L-Asparagine + L-Glutamate (R00578, EC 6.3.5.4). Catalysed by asparagine synthase (glutamine-hydrolysing): K6T50_01085, K6T50_03550.
* L-Glutamate => L-Glutamine. ATP + L-Glutamate + Ammonia <=> ADP + Orthophosphate + L-Glutamine (R00253, EC 6.3.1.2). Catalysed by glutamine synthetase: glnA (K6T50_09855).
* L-Threonine <=> Glycine. L-Threonine <=> Glycine + Acetaldehyde (R00751, EC 4.1.2.48). Catalysed by threonine aldolase: K6T50_09900.
* Glycine <=> L-Serine. 5,10-Methylenetetrahydrofolate + Glycine + H2O <=> Tetrahydrofolate + L-Serine (R00945, EC 2.1.2.1). Catalysed by glycine hydroxymethyltransferase: K6T50_01780.
* L-Serine => Pyruvate. L-Serine <=> Pyruvate + Ammonia (R00220, EC 4.3.1.19). Catalysed by threonine dehydratase: ilvA.
* O-Phospho-L-serine => L-Cysteine. O-Phospho-L-serine + Hydrogen sulfide <=> L-Cysteine + Orthophosphate (R07274, EC 2.5.1.47). Catalysed by cysteine synthase: K6T50_04350.
* L-Histidinol => L-Histidine. L-Histidinol + 2 NAD+ + H2O <=> L-Histidine + 2 NADH + 2 H+ (R01158, EC 1.1.1.23). Catalysed by histidinol dehydrogenase: hisD, K6T50_03565.
* L-Leucine <=> 4-Methyl-2-oxopentanoate. L-Leucine + 2-Oxoglutarate <=> 4-Methyl-2-oxopentanoate + L-Glutamate (R01090, EC 2.6.1.42). Catalysed by branched-chain amino acid aminotransferase: K6T50_10435, K6T50_13365.

## Modules complete in this genome
* Valine/isoleucine biosynthesis, pyruvate => valine / 2-oxobutanoate => isoleucine (M00019)
* Tryptophan biosynthesis, chorismate => tryptophan (M00023)
* Histidine biosynthesis, PRPP => histidine (M00026)
* Citrate cycle, first carbon oxidation, oxaloacetate => 2-oxoglutarate (M00010)
* Glycolysis, core module involving three-carbon compounds (M00002)
* PRPP biosynthesis, ribose-5P => PRPP (M00005)
* Threonine biosynthesis, aspartate => homoserine => threonine (M00018)
* Ornithine biosynthesis, mediated by LysW, glutamate => ornithine (M00763)
* Isoleucine biosynthesis, threonine => 2-oxobutanoate => isoleucine (M00570)
* Leucine biosynthesis, 2-oxoisovalerate => 2-oxoisocaproate (M00432)
* Arginine biosynthesis, ornithine => arginine (M00844)
